One subsystem of ecModel_batch (SysBioChalmers/EnzymeConstrained_humanModels), a genome-scale metabolic model of Homo sapiens: 960 reactions and 115 genes (part 5 of 5).

788. (No3)
   1.177e-05 prot_P05181 [extracellular] + pmet_HMR_1193 [cytosol] -> 6,7-dihydro-5-oxo-12-epi-LTB4 [cytosol] + NADP+ [cytosol]
   Genes: CYP2E1

789. (No4)
   2.1786e-05 prot_P51589 [extracellular] + pmet_HMR_1193 [cytosol] -> 6,7-dihydro-5-oxo-12-epi-LTB4 [cytosol] + NADP+ [cytosol]
   Genes: CYP2J2

790. (No5)
   2.1786e-05 prot_Q16678 [extracellular] + pmet_HMR_1193 [cytosol] -> 6,7-dihydro-5-oxo-12-epi-LTB4 [cytosol] + NADP+ [cytosol]
   Genes: CYP1B1

791. (reversible) (No2)
   1.1431e-06 prot_O75828 [extracellular] + pmet_HMR_1190_REV [cytosol] -> 5-oxo-(6E)-12-epi-LTB4 [cytosol] + H+ [cytosol] + NADPH [cytosol]
   Genes: CBR3

792. (No2)
   1.5518e-06 prot_O75828 [extracellular] + pmet_HMR_1190 [cytosol] -> 6-trans-12-epi-LTB4 [cytosol] + NADP+ [cytosol]
   Genes: CBR3

793. (arm)
   5-oxo-(6E)-12-epi-LTB4 + H+ + NADPH -> pmet_HMR_1191  (mitochondria)
   Genes: DHRS4 or CBR3

794. (No1)
   1.5518e-06 prot_Q9BTZ2 [extracellular] + pmet_HMR_1191 [mitochondria] -> 6-trans-12-epi-LTB4 [mitochondria] + NADP+ [mitochondria]
   Genes: DHRS4

795. (reversible) (arm)
   6-trans-12-epi-LTB4 + NADP+ -> pmet_HMR_1191_REV  (mitochondria)
   Genes: DHRS4 or CBR3

796. (reversible) (No1)
   1.1431e-06 prot_Q9BTZ2 [extracellular] + pmet_HMR_1191_REV [mitochondria] -> 5-oxo-(6E)-12-epi-LTB4 [mitochondria] + H+ [mitochondria] + NADPH [mitochondria]
   Genes: DHRS4

797. (arm)
   5-oxo-(6E)-12-epi-LTB4 + H+ + NADPH -> pmet_HMR_1194  (mitochondria)
   Genes: CYP2D6 or CYP3A5 or CYP2E1 or CYP2J2 or CYP1B1 or CYP3A7-CYP3A51P

798. (No1)
   2.1786e-05 prot_P10635 [extracellular] + pmet_HMR_1194 [mitochondria] -> 6,7-dihydro-5-oxo-12-epi-LTB4 [mitochondria] + NADP+ [mitochondria]
   Genes: CYP2D6

799. (reversible) (arm)
   6,7-dihydro-5-oxo-12-epi-LTB4 + NADP+ -> pmet_HMR_1194_REV  (mitochondria)
   Genes: CYP2D6 or CYP3A5 or CYP2E1 or CYP2J2 or CYP1B1 or CYP3A7-CYP3A51P

800. (reversible) (No1)
   2.2694e-06 prot_P10635 [extracellular] + pmet_HMR_1194_REV [mitochondria] -> 5-oxo-(6E)-12-epi-LTB4 [mitochondria] + H+ [mitochondria] + NADPH [mitochondria]
   Genes: CYP2D6

801. (reversible) (No2)
   2.2694e-06 prot_P20815 [extracellular] + pmet_HMR_1194_REV [mitochondria] -> 5-oxo-(6E)-12-epi-LTB4 [mitochondria] + H+ [mitochondria] + NADPH [mitochondria]
   Genes: CYP3A5

802. (reversible) (No3)
   6.5669e-06 prot_P05181 [extracellular] + pmet_HMR_1194_REV [mitochondria] -> 5-oxo-(6E)-12-epi-LTB4 [mitochondria] + H+ [mitochondria] + NADPH [mitochondria]
   Genes: CYP2E1

803. (reversible) (No4)
   2.2694e-06 prot_P51589 [extracellular] + pmet_HMR_1194_REV [mitochondria] -> 5-oxo-(6E)-12-epi-LTB4 [mitochondria] + H+ [mitochondria] + NADPH [mitochondria]
   Genes: CYP2J2

804. (reversible) (No5)
   2.2694e-06 prot_Q16678 [extracellular] + pmet_HMR_1194_REV [mitochondria] -> 5-oxo-(6E)-12-epi-LTB4 [mitochondria] + H+ [mitochondria] + NADPH [mitochondria]
   Genes: CYP1B1

805. (reversible) (arm)
   6,7-dihydro-5-oxo-12-epi-LTB4 + ATP + CoA -> pmet_HMR_1201_REV  (mitochondria)
   Genes: ACSL4 or ACSL3 or SLC27A2 or ACSL1 or ACSL5

806. (reversible) (No1)
   0.0095785 prot_O60488 [extracellular] + pmet_HMR_1201_REV [mitochondria] -> 5-oxo-12(S)-hydroxy-eicosa-(8E,10E,14Z)-trienoyl-CoA [mitochondria] + AMP [mitochondria] + PPi [mitochondria]
   Genes: ACSL4

807. (arm)
   5-oxo-12(S)-hydroxy-eicosa-(8E,10E,14Z)-trienoyl-CoA + AMP + PPi -> pmet_HMR_1201  (mitochondria)
   Genes: ACSL4 or ACSL3 or SLC27A2 or ACSL1 or ACSL5

808. (No1)
   0.00023148 prot_O60488 [extracellular] + pmet_HMR_1201 [mitochondria] -> 6,7-dihydro-5-oxo-12-epi-LTB4 [mitochondria] + ATP [mitochondria] + CoA [mitochondria]
   Genes: ACSL4

809. (No2)
   0.00023148 prot_O95573 [extracellular] + pmet_HMR_1201 [mitochondria] -> 6,7-dihydro-5-oxo-12-epi-LTB4 [mitochondria] + ATP [mitochondria] + CoA [mitochondria]
   Genes: ACSL3

810. (No3)
   0.00023148 prot_O14975 [extracellular] + pmet_HMR_1201 [mitochondria] -> 6,7-dihydro-5-oxo-12-epi-LTB4 [mitochondria] + ATP [mitochondria] + CoA [mitochondria]
   Genes: SLC27A2

811. (No4)
   0.00023148 prot_P33121 [extracellular] + pmet_HMR_1201 [mitochondria] -> 6,7-dihydro-5-oxo-12-epi-LTB4 [mitochondria] + ATP [mitochondria] + CoA [mitochondria]
   Genes: ACSL1

812. (No5)
   0.00023148 prot_Q9ULC5 [extracellular] + pmet_HMR_1201 [mitochondria] -> 6,7-dihydro-5-oxo-12-epi-LTB4 [mitochondria] + ATP [mitochondria] + CoA [mitochondria]
   Genes: ACSL5

813. (arm)
   5-oxo-12(S)-hydroxy-eicosa-(8E,10E,14Z)-trienoyl-CoA + O2 -> pmet_HMR_1204  (mitochondria)
   Genes: ACOX3 or ACOX1

814. (No1)
   12.8601 prot_O15254 [extracellular] + pmet_HMR_1204 [mitochondria] -> 5-oxo-12(S)-hydroxy-eicosa-(2E,8E,10E,14Z)-tetraenoyl-CoA [mitochondria] + H2O2 [mitochondria]
   Genes: ACOX3

815. (No1)
   5-oxo-12(S)-hydroxy-eicosa-(2E,8E,10E,14Z)-tetraenoyl-CoA [mitochondria] + H2O [mitochondria] + 4.9017e-08 prot_P30084 [extracellular] + 4.9017e-08 prot_P40939 [extracellular] + 4.9017e-08 prot_Q08426 [extracellular] -> 3(S),12(S)-dihydroxy-5-oxo-eicosa-(8E,10E,14Z)-trienoyl-CoA [mitochondria]
   Genes: HADHA and EHHADH and ECHS1

816. (No1)
   3(S),12(S)-dihydroxy-5-oxo-eicosa-(8E,10E,14Z)-trienoyl-CoA [mitochondria] + NAD+ [mitochondria] + 1.5288e-07 prot_P40939 [extracellular] + 1.5288e-07 prot_Q16836 [extracellular] + 1.5288e-07 prot_Q99714 [extracellular] -> 3,5-dioxo-12(S)-hydroxy-eicosa-(8E,10E,14Z)-trienoyl-CoA [mitochondria] + H+ [mitochondria] + NADH [mitochondria]
   Genes: HSD17B10 and HADHA and HADH

817. (No1)
   3,5-dioxo-12(S)-hydroxy-eicosa-(8E,10E,14Z)-trienoyl-CoA [mitochondria] + CoA [mitochondria] + 1.8769e-05 prot_P40939 [extracellular] + 1.8769e-05 prot_P42765 [extracellular] + 1.8769e-05 prot_P55084 [extracellular] -> 3-oxo-10(S)-hydroxy-octadeca-(6E,8E,12Z)-trienoyl-CoA [mitochondria] + acetyl-CoA [mitochondria]
   Genes: HADHA and HADHB and ACAA2

818. (arm)
   3-oxo-10(S)-hydroxy-octadeca-(6E,8E,12Z)-trienoyl-CoA + H2O -> pmet_HMR_1212  (mitochondria)
   Genes: ACOT7 or ACOT2 or ACOT1

819. (No1)
   8.4175e-07 prot_O00154 [extracellular] + pmet_HMR_1212 [mitochondria] -> 3-oxo-10(S)-hydroxy-octadeca-(6E,8E,12Z)-trienoate [mitochondria] + CoA [mitochondria] + H+ [mitochondria]
   Genes: ACOT7

820. (No2)
   8.4175e-07 prot_P49753 [extracellular] + pmet_HMR_1212 [mitochondria] -> 3-oxo-10(S)-hydroxy-octadeca-(6E,8E,12Z)-trienoate [mitochondria] + CoA [mitochondria] + H+ [mitochondria]
   Genes: ACOT2

821. (No3)
   8.4175e-07 prot_Q86TX2 [extracellular] + pmet_HMR_1212 [mitochondria] -> 3-oxo-10(S)-hydroxy-octadeca-(6E,8E,12Z)-trienoate [mitochondria] + CoA [mitochondria] + H+ [mitochondria]
   Genes: ACOT1

822. (No2)
   12.8601 prot_Q15067 [extracellular] + pmet_HMR_1204 [mitochondria] -> 5-oxo-12(S)-hydroxy-eicosa-(2E,8E,10E,14Z)-tetraenoyl-CoA [mitochondria] + H2O2 [mitochondria]
   Genes: ACOX1

823. (reversible) (No2)
   0.0095785 prot_O95573 [extracellular] + pmet_HMR_1201_REV [mitochondria] -> 5-oxo-12(S)-hydroxy-eicosa-(8E,10E,14Z)-trienoyl-CoA [mitochondria] + AMP [mitochondria] + PPi [mitochondria]
   Genes: ACSL3

824. (reversible) (No3)
   0.0095785 prot_O14975 [extracellular] + pmet_HMR_1201_REV [mitochondria] -> 5-oxo-12(S)-hydroxy-eicosa-(8E,10E,14Z)-trienoyl-CoA [mitochondria] + AMP [mitochondria] + PPi [mitochondria]
   Genes: SLC27A2

825. (reversible) (No4)
   0.0095785 prot_P33121 [extracellular] + pmet_HMR_1201_REV [mitochondria] -> 5-oxo-12(S)-hydroxy-eicosa-(8E,10E,14Z)-trienoyl-CoA [mitochondria] + AMP [mitochondria] + PPi [mitochondria]
   Genes: ACSL1

826. (reversible) (No5)
   0.0095785 prot_Q9ULC5 [extracellular] + pmet_HMR_1201_REV [mitochondria] -> 5-oxo-12(S)-hydroxy-eicosa-(8E,10E,14Z)-trienoyl-CoA [mitochondria] + AMP [mitochondria] + PPi [mitochondria]
   Genes: ACSL5

827. (No2)
   2.1786e-05 prot_P20815 [extracellular] + pmet_HMR_1194 [mitochondria] -> 6,7-dihydro-5-oxo-12-epi-LTB4 [mitochondria] + NADP+ [mitochondria]
   Genes: CYP3A5

828. (No3)
   1.177e-05 prot_P05181 [extracellular] + pmet_HMR_1194 [mitochondria] -> 6,7-dihydro-5-oxo-12-epi-LTB4 [mitochondria] + NADP+ [mitochondria]
   Genes: CYP2E1

829. (No4)
   2.1786e-05 prot_P51589 [extracellular] + pmet_HMR_1194 [mitochondria] -> 6,7-dihydro-5-oxo-12-epi-LTB4 [mitochondria] + NADP+ [mitochondria]
   Genes: CYP2J2

830. (No5)
   2.1786e-05 prot_Q16678 [extracellular] + pmet_HMR_1194 [mitochondria] -> 6,7-dihydro-5-oxo-12-epi-LTB4 [mitochondria] + NADP+ [mitochondria]
   Genes: CYP1B1

831. (reversible) (No2)
   1.1431e-06 prot_O75828 [extracellular] + pmet_HMR_1191_REV [mitochondria] -> 5-oxo-(6E)-12-epi-LTB4 [mitochondria] + H+ [mitochondria] + NADPH [mitochondria]
   Genes: CBR3

832. (No2)
   1.5518e-06 prot_O75828 [extracellular] + pmet_HMR_1191 [mitochondria] -> 6-trans-12-epi-LTB4 [mitochondria] + NADP+ [mitochondria]
   Genes: CBR3

833. (arm)
   5-oxo-(6E)-12-epi-LTB4 + H+ + NADPH -> pmet_HMR_1192  (peroxisome)
   Genes: DHRS4 or CBR3

834. (No1)
   1.5518e-06 prot_Q9BTZ2 [extracellular] + pmet_HMR_1192 [peroxisome] -> 6-trans-12-epi-LTB4 [peroxisome] + NADP+ [peroxisome]
   Genes: DHRS4

835. (reversible) (arm)
   6-trans-12-epi-LTB4 + NADP+ -> pmet_HMR_1192_REV  (peroxisome)
   Genes: DHRS4 or CBR3

836. (reversible) (No1)
   1.1431e-06 prot_Q9BTZ2 [extracellular] + pmet_HMR_1192_REV [peroxisome] -> 5-oxo-(6E)-12-epi-LTB4 [peroxisome] + H+ [peroxisome] + NADPH [peroxisome]
   Genes: DHRS4

837. (arm)
   5-oxo-(6E)-12-epi-LTB4 + H+ + NADPH -> pmet_HMR_1196  (peroxisome)
   Genes: CYP2D6 or CYP3A5 or CYP2E1 or CYP2J2 or CYP1B1 or CYP3A7-CYP3A51P

838. (No1)
   2.1786e-05 prot_P10635 [extracellular] + pmet_HMR_1196 [peroxisome] -> 6,7-dihydro-5-oxo-12-epi-LTB4 [peroxisome] + NADP+ [peroxisome]
   Genes: CYP2D6

839. (reversible) (arm)
   6,7-dihydro-5-oxo-12-epi-LTB4 + NADP+ -> pmet_HMR_1196_REV  (peroxisome)
   Genes: CYP2D6 or CYP3A5 or CYP2E1 or CYP2J2 or CYP1B1 or CYP3A7-CYP3A51P

840. (reversible) (No1)
   2.2694e-06 prot_P10635 [extracellular] + pmet_HMR_1196_REV [peroxisome] -> 5-oxo-(6E)-12-epi-LTB4 [peroxisome] + H+ [peroxisome] + NADPH [peroxisome]
   Genes: CYP2D6

841. (reversible) (No2)
   2.2694e-06 prot_P20815 [extracellular] + pmet_HMR_1196_REV [peroxisome] -> 5-oxo-(6E)-12-epi-LTB4 [peroxisome] + H+ [peroxisome] + NADPH [peroxisome]
   Genes: CYP3A5

842. (reversible) (No3)
   6.5669e-06 prot_P05181 [extracellular] + pmet_HMR_1196_REV [peroxisome] -> 5-oxo-(6E)-12-epi-LTB4 [peroxisome] + H+ [peroxisome] + NADPH [peroxisome]
   Genes: CYP2E1

843. (reversible) (No4)
   2.2694e-06 prot_P51589 [extracellular] + pmet_HMR_1196_REV [peroxisome] -> 5-oxo-(6E)-12-epi-LTB4 [peroxisome] + H+ [peroxisome] + NADPH [peroxisome]
   Genes: CYP2J2

844. (reversible) (No5)
   2.2694e-06 prot_Q16678 [extracellular] + pmet_HMR_1196_REV [peroxisome] -> 5-oxo-(6E)-12-epi-LTB4 [peroxisome] + H+ [peroxisome] + NADPH [peroxisome]
   Genes: CYP1B1

845. (reversible) (arm)
   6,7-dihydro-5-oxo-12-epi-LTB4 + ATP + CoA -> pmet_HMR_1203_REV  (peroxisome)
   Genes: ACSL4 or ACSL3 or SLC27A2 or ACSL1 or ACSL5

846. (reversible) (No1)
   0.0095785 prot_O60488 [extracellular] + pmet_HMR_1203_REV [peroxisome] -> 5-oxo-12(S)-hydroxy-eicosa-(8E,10E,14Z)-trienoyl-CoA [peroxisome] + AMP [peroxisome] + PPi [peroxisome]
   Genes: ACSL4

847. (arm)
   5-oxo-12(S)-hydroxy-eicosa-(8E,10E,14Z)-trienoyl-CoA + AMP + PPi -> pmet_HMR_1203  (peroxisome)
   Genes: ACSL4 or ACSL3 or SLC27A2 or ACSL1 or ACSL5

848. (No1)
   0.00023148 prot_O60488 [extracellular] + pmet_HMR_1203 [peroxisome] -> 6,7-dihydro-5-oxo-12-epi-LTB4 [peroxisome] + ATP [peroxisome] + CoA [peroxisome]
   Genes: ACSL4

849. (No2)
   0.00023148 prot_O95573 [extracellular] + pmet_HMR_1203 [peroxisome] -> 6,7-dihydro-5-oxo-12-epi-LTB4 [peroxisome] + ATP [peroxisome] + CoA [peroxisome]
   Genes: ACSL3

850. (No3)
   0.00023148 prot_O14975 [extracellular] + pmet_HMR_1203 [peroxisome] -> 6,7-dihydro-5-oxo-12-epi-LTB4 [peroxisome] + ATP [peroxisome] + CoA [peroxisome]
   Genes: SLC27A2

851. (No4)
   0.00023148 prot_P33121 [extracellular] + pmet_HMR_1203 [peroxisome] -> 6,7-dihydro-5-oxo-12-epi-LTB4 [peroxisome] + ATP [peroxisome] + CoA [peroxisome]
   Genes: ACSL1

852. (No5)
   0.00023148 prot_Q9ULC5 [extracellular] + pmet_HMR_1203 [peroxisome] -> 6,7-dihydro-5-oxo-12-epi-LTB4 [peroxisome] + ATP [peroxisome] + CoA [peroxisome]
   Genes: ACSL5

853. (arm)
   5-oxo-12(S)-hydroxy-eicosa-(8E,10E,14Z)-trienoyl-CoA + O2 -> pmet_HMR_1205  (peroxisome)
   Genes: ACOX3 or ACOX1

854. (No1)
   12.8601 prot_O15254 [extracellular] + pmet_HMR_1205 [peroxisome] -> 5-oxo-12(S)-hydroxy-eicosa-(2E,8E,10E,14Z)-tetraenoyl-CoA [peroxisome] + H2O2 [peroxisome]
   Genes: ACOX3

855. (No1)
   5-oxo-12(S)-hydroxy-eicosa-(2E,8E,10E,14Z)-tetraenoyl-CoA [peroxisome] + H2O [peroxisome] + 1.5288e-07 prot_P40939 [extracellular] + 1.5288e-07 prot_Q08426 [extracellular] + 1.5288e-07 prot_O75521 [extracellular] + 1.5288e-07 prot_P42126 [extracellular] -> 3(S),12(S)-dihydroxy-5-oxo-eicosa-(8E,10E,14Z)-trienoyl-CoA [peroxisome]
   Genes: HADHA and EHHADH and ECI1 and ECI2

856. (No1)
   3(S),12(S)-dihydroxy-5-oxo-eicosa-(8E,10E,14Z)-trienoyl-CoA [peroxisome] + NAD+ [peroxisome] + 1.5288e-07 prot_Q08426 [extracellular] + 1.5288e-07 prot_P09110 [extracellular] + 1.5288e-07 prot_P51659 [extracellular] -> 3,5-dioxo-12(S)-hydroxy-eicosa-(8E,10E,14Z)-trienoyl-CoA [peroxisome] + H+ [peroxisome] + NADH [peroxisome]
   Genes: ACAA1 and EHHADH and HSD17B4

857. (No1)
   3,5-dioxo-12(S)-hydroxy-eicosa-(8E,10E,14Z)-trienoyl-CoA [peroxisome] + CoA [peroxisome] + 1.8769e-05 prot_P09110 [extracellular] + 1.8769e-05 prot_Q9ULV0 [extracellular] -> 3-oxo-10(S)-hydroxy-octadeca-(6E,8E,12Z)-trienoyl-CoA [peroxisome] + acetyl-CoA [peroxisome]
   Genes: ACAA1 and MYO5B

858. (arm)
   3-oxo-10(S)-hydroxy-octadeca-(6E,8E,12Z)-trienoyl-CoA + H2O -> pmet_HMR_1213  (peroxisome)
   Genes: ACOT7 or ACOT2 or ACOT1

859. (No1)
   8.4175e-07 prot_O00154 [extracellular] + pmet_HMR_1213 [peroxisome] -> 3-oxo-10(S)-hydroxy-octadeca-(6E,8E,12Z)-trienoate [peroxisome] + CoA [peroxisome] + H+ [peroxisome]
   Genes: ACOT7

860. (No2)
   8.4175e-07 prot_P49753 [extracellular] + pmet_HMR_1213 [peroxisome] -> 3-oxo-10(S)-hydroxy-octadeca-(6E,8E,12Z)-trienoate [peroxisome] + CoA [peroxisome] + H+ [peroxisome]
   Genes: ACOT2

861. (No3)
   8.4175e-07 prot_Q86TX2 [extracellular] + pmet_HMR_1213 [peroxisome] -> 3-oxo-10(S)-hydroxy-octadeca-(6E,8E,12Z)-trienoate [peroxisome] + CoA [peroxisome] + H+ [peroxisome]
   Genes: ACOT1

862. (No2)
   12.8601 prot_Q15067 [extracellular] + pmet_HMR_1205 [peroxisome] -> 5-oxo-12(S)-hydroxy-eicosa-(2E,8E,10E,14Z)-tetraenoyl-CoA [peroxisome] + H2O2 [peroxisome]
   Genes: ACOX1

863. (reversible) (No2)
   0.0095785 prot_O95573 [extracellular] + pmet_HMR_1203_REV [peroxisome] -> 5-oxo-12(S)-hydroxy-eicosa-(8E,10E,14Z)-trienoyl-CoA [peroxisome] + AMP [peroxisome] + PPi [peroxisome]
   Genes: ACSL3

864. (reversible) (No3)
   0.0095785 prot_O14975 [extracellular] + pmet_HMR_1203_REV [peroxisome] -> 5-oxo-12(S)-hydroxy-eicosa-(8E,10E,14Z)-trienoyl-CoA [peroxisome] + AMP [peroxisome] + PPi [peroxisome]
   Genes: SLC27A2

865. (reversible) (No4)
   0.0095785 prot_P33121 [extracellular] + pmet_HMR_1203_REV [peroxisome] -> 5-oxo-12(S)-hydroxy-eicosa-(8E,10E,14Z)-trienoyl-CoA [peroxisome] + AMP [peroxisome] + PPi [peroxisome]
   Genes: ACSL1

866. (reversible) (No5)
   0.0095785 prot_Q9ULC5 [extracellular] + pmet_HMR_1203_REV [peroxisome] -> 5-oxo-12(S)-hydroxy-eicosa-(8E,10E,14Z)-trienoyl-CoA [peroxisome] + AMP [peroxisome] + PPi [peroxisome]
   Genes: ACSL5

867. (No2)
   2.1786e-05 prot_P20815 [extracellular] + pmet_HMR_1196 [peroxisome] -> 6,7-dihydro-5-oxo-12-epi-LTB4 [peroxisome] + NADP+ [peroxisome]
   Genes: CYP3A5

868. (No3)
   1.177e-05 prot_P05181 [extracellular] + pmet_HMR_1196 [peroxisome] -> 6,7-dihydro-5-oxo-12-epi-LTB4 [peroxisome] + NADP+ [peroxisome]
   Genes: CYP2E1

869. (No4)
   2.1786e-05 prot_P51589 [extracellular] + pmet_HMR_1196 [peroxisome] -> 6,7-dihydro-5-oxo-12-epi-LTB4 [peroxisome] + NADP+ [peroxisome]
   Genes: CYP2J2

870. (No5)
   2.1786e-05 prot_Q16678 [extracellular] + pmet_HMR_1196 [peroxisome] -> 6,7-dihydro-5-oxo-12-epi-LTB4 [peroxisome] + NADP+ [peroxisome]
   Genes: CYP1B1

871. (reversible) (No2)
   1.1431e-06 prot_O75828 [extracellular] + pmet_HMR_1192_REV [peroxisome] -> 5-oxo-(6E)-12-epi-LTB4 [peroxisome] + H+ [peroxisome] + NADPH [peroxisome]
   Genes: CBR3

872. (No2)
   1.5518e-06 prot_O75828 [extracellular] + pmet_HMR_1192 [peroxisome] -> 6-trans-12-epi-LTB4 [peroxisome] + NADP+ [peroxisome]
   Genes: CBR3

873. (arm)
   5-oxo-(6E)-12-epi-LTB4 + H+ + NADPH -> pmet_HMR_1195  (endoplasmic reticulum)
   Genes: CYP2D6 or CYP3A5 or CYP2E1 or CYP2J2 or CYP1B1 or CYP3A7-CYP3A51P

874. (No1)
   2.1786e-05 prot_P10635 [extracellular] + pmet_HMR_1195 [endoplasmic reticulum] -> 6,7-dihydro-5-oxo-12-epi-LTB4 [endoplasmic reticulum] + NADP+ [endoplasmic reticulum]
   Genes: CYP2D6

875. (reversible) (arm)
   6,7-dihydro-5-oxo-12-epi-LTB4 + NADP+ -> pmet_HMR_1195_REV  (endoplasmic reticulum)
   Genes: CYP2D6 or CYP3A5 or CYP2E1 or CYP2J2 or CYP1B1 or CYP3A7-CYP3A51P

876. (reversible) (No1)
   2.2694e-06 prot_P10635 [extracellular] + pmet_HMR_1195_REV [endoplasmic reticulum] -> 5-oxo-(6E)-12-epi-LTB4 [endoplasmic reticulum] + H+ [endoplasmic reticulum] + NADPH [endoplasmic reticulum]
   Genes: CYP2D6

877. (reversible) (No2)
   2.2694e-06 prot_P20815 [extracellular] + pmet_HMR_1195_REV [endoplasmic reticulum] -> 5-oxo-(6E)-12-epi-LTB4 [endoplasmic reticulum] + H+ [endoplasmic reticulum] + NADPH [endoplasmic reticulum]
   Genes: CYP3A5

878. (reversible) (No3)
   6.5669e-06 prot_P05181 [extracellular] + pmet_HMR_1195_REV [endoplasmic reticulum] -> 5-oxo-(6E)-12-epi-LTB4 [endoplasmic reticulum] + H+ [endoplasmic reticulum] + NADPH [endoplasmic reticulum]
   Genes: CYP2E1

879. (reversible) (No4)
   2.2694e-06 prot_P51589 [extracellular] + pmet_HMR_1195_REV [endoplasmic reticulum] -> 5-oxo-(6E)-12-epi-LTB4 [endoplasmic reticulum] + H+ [endoplasmic reticulum] + NADPH [endoplasmic reticulum]
   Genes: CYP2J2

880. (reversible) (No5)
   2.2694e-06 prot_Q16678 [extracellular] + pmet_HMR_1195_REV [endoplasmic reticulum] -> 5-oxo-(6E)-12-epi-LTB4 [endoplasmic reticulum] + H+ [endoplasmic reticulum] + NADPH [endoplasmic reticulum]
   Genes: CYP1B1

881. (reversible) (arm)
   6,7-dihydro-5-oxo-12-epi-LTB4 + ATP + CoA -> pmet_HMR_1202_REV  (endoplasmic reticulum)
   Genes: ACSL4 or ACSL3 or SLC27A2 or ACSL1 or ACSL5

882. (reversible) (No1)
   0.0095785 prot_O60488 [extracellular] + pmet_HMR_1202_REV [endoplasmic reticulum] -> 5-oxo-12(S)-hydroxy-eicosa-(8E,10E,14Z)-trienoyl-CoA [endoplasmic reticulum] + AMP [endoplasmic reticulum] + PPi [endoplasmic reticulum]
   Genes: ACSL4

883. (arm)
   5-oxo-12(S)-hydroxy-eicosa-(8E,10E,14Z)-trienoyl-CoA + AMP + PPi -> pmet_HMR_1202  (endoplasmic reticulum)
   Genes: ACSL4 or ACSL3 or SLC27A2 or ACSL1 or ACSL5

884. (No1)
   0.00023148 prot_O60488 [extracellular] + pmet_HMR_1202 [endoplasmic reticulum] -> 6,7-dihydro-5-oxo-12-epi-LTB4 [endoplasmic reticulum] + ATP [endoplasmic reticulum] + CoA [endoplasmic reticulum]
   Genes: ACSL4

885. (No2)
   0.00023148 prot_O95573 [extracellular] + pmet_HMR_1202 [endoplasmic reticulum] -> 6,7-dihydro-5-oxo-12-epi-LTB4 [endoplasmic reticulum] + ATP [endoplasmic reticulum] + CoA [endoplasmic reticulum]
   Genes: ACSL3

886. (No3)
   0.00023148 prot_O14975 [extracellular] + pmet_HMR_1202 [endoplasmic reticulum] -> 6,7-dihydro-5-oxo-12-epi-LTB4 [endoplasmic reticulum] + ATP [endoplasmic reticulum] + CoA [endoplasmic reticulum]
   Genes: SLC27A2

887. (No4)
   0.00023148 prot_P33121 [extracellular] + pmet_HMR_1202 [endoplasmic reticulum] -> 6,7-dihydro-5-oxo-12-epi-LTB4 [endoplasmic reticulum] + ATP [endoplasmic reticulum] + CoA [endoplasmic reticulum]
   Genes: ACSL1

888. (No5)
   0.00023148 prot_Q9ULC5 [extracellular] + pmet_HMR_1202 [endoplasmic reticulum] -> 6,7-dihydro-5-oxo-12-epi-LTB4 [endoplasmic reticulum] + ATP [endoplasmic reticulum] + CoA [endoplasmic reticulum]
   Genes: ACSL5

889. (reversible) (No2)
   0.0095785 prot_O95573 [extracellular] + pmet_HMR_1202_REV [endoplasmic reticulum] -> 5-oxo-12(S)-hydroxy-eicosa-(8E,10E,14Z)-trienoyl-CoA [endoplasmic reticulum] + AMP [endoplasmic reticulum] + PPi [endoplasmic reticulum]
   Genes: ACSL3

890. (reversible) (No3)
   0.0095785 prot_O14975 [extracellular] + pmet_HMR_1202_REV [endoplasmic reticulum] -> 5-oxo-12(S)-hydroxy-eicosa-(8E,10E,14Z)-trienoyl-CoA [endoplasmic reticulum] + AMP [endoplasmic reticulum] + PPi [endoplasmic reticulum]
   Genes: SLC27A2

891. (reversible) (No4)
   0.0095785 prot_P33121 [extracellular] + pmet_HMR_1202_REV [endoplasmic reticulum] -> 5-oxo-12(S)-hydroxy-eicosa-(8E,10E,14Z)-trienoyl-CoA [endoplasmic reticulum] + AMP [endoplasmic reticulum] + PPi [endoplasmic reticulum]
   Genes: ACSL1

892. (reversible) (No5)
   0.0095785 prot_Q9ULC5 [extracellular] + pmet_HMR_1202_REV [endoplasmic reticulum] -> 5-oxo-12(S)-hydroxy-eicosa-(8E,10E,14Z)-trienoyl-CoA [endoplasmic reticulum] + AMP [endoplasmic reticulum] + PPi [endoplasmic reticulum]
   Genes: ACSL5

893. (No2)
   2.1786e-05 prot_P20815 [extracellular] + pmet_HMR_1195 [endoplasmic reticulum] -> 6,7-dihydro-5-oxo-12-epi-LTB4 [endoplasmic reticulum] + NADP+ [endoplasmic reticulum]
   Genes: CYP3A5

894. (No3)
   1.177e-05 prot_P05181 [extracellular] + pmet_HMR_1195 [endoplasmic reticulum] -> 6,7-dihydro-5-oxo-12-epi-LTB4 [endoplasmic reticulum] + NADP+ [endoplasmic reticulum]
   Genes: CYP2E1

895. (No4)
   2.1786e-05 prot_P51589 [extracellular] + pmet_HMR_1195 [endoplasmic reticulum] -> 6,7-dihydro-5-oxo-12-epi-LTB4 [endoplasmic reticulum] + NADP+ [endoplasmic reticulum]
   Genes: CYP2J2

896. (No5)
   2.1786e-05 prot_Q16678 [extracellular] + pmet_HMR_1195 [endoplasmic reticulum] -> 6,7-dihydro-5-oxo-12-epi-LTB4 [endoplasmic reticulum] + NADP+ [endoplasmic reticulum]
   Genes: CYP1B1

897. (arm)
   10,11-dihydro-12-oxo-LTB4 + H+ + NADPH -> pmet_HMR_1231  (cytosol)
   Genes: DHRS4 or CBR3

898. (No1)
   1.5518e-06 prot_Q9BTZ2 [extracellular] + pmet_HMR_1231 [cytosol] -> 10,11-dihydro-LTB4 [cytosol] + NADP+ [cytosol]
   Genes: DHRS4

899. (reversible) (arm)
   10,11-dihydro-LTB4 + ATP + CoA -> pmet_HMR_1263_REV  (cytosol)
   Genes: ACSL4 or ACSL3 or SLC27A2 or ACSL1 or ACSL5

900. (reversible) (No1)
   0.0095785 prot_O60488 [extracellular] + pmet_HMR_1263_REV [cytosol] -> 10,11-dihydro-LTB4-CoA [cytosol] + AMP [cytosol] + PPi [cytosol]
   Genes: ACSL4

901. (arm)
   10,11-dihydro-LTB4-CoA + AMP + PPi -> pmet_HMR_1263  (cytosol)
   Genes: ACSL4 or ACSL3 or SLC27A2 or ACSL1 or ACSL5

902. (No1)
   0.00023148 prot_O60488 [extracellular] + pmet_HMR_1263 [cytosol] -> 10,11-dihydro-LTB4 [cytosol] + ATP [cytosol] + CoA [cytosol]
   Genes: ACSL4

903. (No2)
   0.00023148 prot_O95573 [extracellular] + pmet_HMR_1263 [cytosol] -> 10,11-dihydro-LTB4 [cytosol] + ATP [cytosol] + CoA [cytosol]
   Genes: ACSL3

904. (No3)
   0.00023148 prot_O14975 [extracellular] + pmet_HMR_1263 [cytosol] -> 10,11-dihydro-LTB4 [cytosol] + ATP [cytosol] + CoA [cytosol]
   Genes: SLC27A2

905. (No4)
   0.00023148 prot_P33121 [extracellular] + pmet_HMR_1263 [cytosol] -> 10,11-dihydro-LTB4 [cytosol] + ATP [cytosol] + CoA [cytosol]
   Genes: ACSL1

906. (No5)
   0.00023148 prot_Q9ULC5 [extracellular] + pmet_HMR_1263 [cytosol] -> 10,11-dihydro-LTB4 [cytosol] + ATP [cytosol] + CoA [cytosol]
   Genes: ACSL5

907. (reversible) (No2)
   0.0095785 prot_O95573 [extracellular] + pmet_HMR_1263_REV [cytosol] -> 10,11-dihydro-LTB4-CoA [cytosol] + AMP [cytosol] + PPi [cytosol]
   Genes: ACSL3

908. (reversible) (No3)
   0.0095785 prot_O14975 [extracellular] + pmet_HMR_1263_REV [cytosol] -> 10,11-dihydro-LTB4-CoA [cytosol] + AMP [cytosol] + PPi [cytosol]
   Genes: SLC27A2

909. (reversible) (No4)
   0.0095785 prot_P33121 [extracellular] + pmet_HMR_1263_REV [cytosol] -> 10,11-dihydro-LTB4-CoA [cytosol] + AMP [cytosol] + PPi [cytosol]
   Genes: ACSL1

910. (reversible) (No5)
   0.0095785 prot_Q9ULC5 [extracellular] + pmet_HMR_1263_REV [cytosol] -> 10,11-dihydro-LTB4-CoA [cytosol] + AMP [cytosol] + PPi [cytosol]
   Genes: ACSL5

911. (No2)
   1.5518e-06 prot_O75828 [extracellular] + pmet_HMR_1231 [cytosol] -> 10,11-dihydro-LTB4 [cytosol] + NADP+ [cytosol]
   Genes: CBR3

912. (arm)
   10,11-dihydro-12-oxo-LTB4 + H+ + NADPH -> pmet_HMR_1232  (mitochondria)
   Genes: DHRS4 or CBR3

913. (No1)
   1.5518e-06 prot_Q9BTZ2 [extracellular] + pmet_HMR_1232 [mitochondria] -> 10,11-dihydro-LTB4 [mitochondria] + NADP+ [mitochondria]
   Genes: DHRS4

914. (reversible) (arm)
   10,11-dihydro-LTB4 + ATP + CoA -> pmet_HMR_1264_REV  (mitochondria)
   Genes: ACSL4 or ACSL3 or SLC27A2 or ACSL1 or ACSL5

915. (reversible) (No1)
   0.0095785 prot_O60488 [extracellular] + pmet_HMR_1264_REV [mitochondria] -> 10,11-dihydro-LTB4-CoA [mitochondria] + AMP [mitochondria] + PPi [mitochondria]
   Genes: ACSL4

916. (arm)
   10,11-dihydro-LTB4-CoA + AMP + PPi -> pmet_HMR_1264  (mitochondria)
   Genes: ACSL4 or ACSL3 or SLC27A2 or ACSL1 or ACSL5

917. (No1)
   0.00023148 prot_O60488 [extracellular] + pmet_HMR_1264 [mitochondria] -> 10,11-dihydro-LTB4 [mitochondria] + ATP [mitochondria] + CoA [mitochondria]
   Genes: ACSL4

918. (No2)
   0.00023148 prot_O95573 [extracellular] + pmet_HMR_1264 [mitochondria] -> 10,11-dihydro-LTB4 [mitochondria] + ATP [mitochondria] + CoA [mitochondria]
   Genes: ACSL3

919. (No3)
   0.00023148 prot_O14975 [extracellular] + pmet_HMR_1264 [mitochondria] -> 10,11-dihydro-LTB4 [mitochondria] + ATP [mitochondria] + CoA [mitochondria]
   Genes: SLC27A2

920. (No4)
   0.00023148 prot_P33121 [extracellular] + pmet_HMR_1264 [mitochondria] -> 10,11-dihydro-LTB4 [mitochondria] + ATP [mitochondria] + CoA [mitochondria]
   Genes: ACSL1

921. (No5)
   0.00023148 prot_Q9ULC5 [extracellular] + pmet_HMR_1264 [mitochondria] -> 10,11-dihydro-LTB4 [mitochondria] + ATP [mitochondria] + CoA [mitochondria]
   Genes: ACSL5

922. (arm)
   10,11-dihydro-LTB4-CoA + O2 -> pmet_HMR_1270  (mitochondria)
   Genes: ACOX3 or ACOX1

923. (No1)
   12.8601 prot_O15254 [extracellular] + pmet_HMR_1270 [mitochondria] -> 5(S),12(R)-dihydroxy-eicosa-2,8-trans-6,14-cis-tetraenoyl-CoA [mitochondria] + H2O2 [mitochondria]
   Genes: ACOX3

924. (No1)
   5(S),12(R)-dihydroxy-eicosa-2,8-trans-6,14-cis-tetraenoyl-CoA [mitochondria] + H2O [mitochondria] + 4.9017e-08 prot_P30084 [extracellular] + 4.9017e-08 prot_P40939 [extracellular] + 4.9017e-08 prot_Q08426 [extracellular] -> 3(S),5(S),12(R)-trihydroxy-eicosa-8-trans-6,14-cis-trienoyl-CoA [mitochondria]
   Genes: HADHA and EHHADH and ECHS1

925. (No1)
   3(S),5(S),12(R)-trihydroxy-eicosa-8-trans-6,14-cis-trienoyl-CoA [mitochondria] + NAD+ [mitochondria] + 1.5288e-07 prot_P40939 [extracellular] + 1.5288e-07 prot_Q16836 [extracellular] + 1.5288e-07 prot_Q99714 [extracellular] -> 3-oxo-5(S),12(R)-dihydroxy-eicosa-8-trans-6,14-cis-trienoyl-CoA [mitochondria] + H+ [mitochondria] + NADH [mitochondria]
   Genes: HSD17B10 and HADHA and HADH

926. (No1)
   3-oxo-5(S),12(R)-dihydroxy-eicosa-8-trans-6,14-cis-trienoyl-CoA [mitochondria] + CoA [mitochondria] + 1.8769e-05 prot_P40939 [extracellular] + 1.8769e-05 prot_P42765 [extracellular] + 1.8769e-05 prot_P55084 [extracellular] -> 3(S),10(R)-OH-octadeca-6-trans-4,12-cis-trienoyl-CoA [mitochondria] + acetyl-CoA [mitochondria]
   Genes: HADHA and HADHB and ACAA2

927. (arm)
   3(S),10(R)-OH-octadeca-6-trans-4,12-cis-trienoyl-CoA + H2O -> pmet_HMR_1278  (mitochondria)
   Genes: ACOT7 or ACOT2 or ACOT1

928. (No1)
   8.4175e-07 prot_O00154 [extracellular] + pmet_HMR_1278 [mitochondria] -> 3(S),10(R)-OH-octadeca-6-trans-4,12-cis-trienoate [mitochondria] + CoA [mitochondria] + H+ [mitochondria]
   Genes: ACOT7

929. (No2)
   8.4175e-07 prot_P49753 [extracellular] + pmet_HMR_1278 [mitochondria] -> 3(S),10(R)-OH-octadeca-6-trans-4,12-cis-trienoate [mitochondria] + CoA [mitochondria] + H+ [mitochondria]
   Genes: ACOT2

930. (No3)
   8.4175e-07 prot_Q86TX2 [extracellular] + pmet_HMR_1278 [mitochondria] -> 3(S),10(R)-OH-octadeca-6-trans-4,12-cis-trienoate [mitochondria] + CoA [mitochondria] + H+ [mitochondria]
   Genes: ACOT1

931. (No2)
   12.8601 prot_Q15067 [extracellular] + pmet_HMR_1270 [mitochondria] -> 5(S),12(R)-dihydroxy-eicosa-2,8-trans-6,14-cis-tetraenoyl-CoA [mitochondria] + H2O2 [mitochondria]
   Genes: ACOX1

932. (reversible) (No2)
   0.0095785 prot_O95573 [extracellular] + pmet_HMR_1264_REV [mitochondria] -> 10,11-dihydro-LTB4-CoA [mitochondria] + AMP [mitochondria] + PPi [mitochondria]
   Genes: ACSL3

933. (reversible) (No3)
   0.0095785 prot_O14975 [extracellular] + pmet_HMR_1264_REV [mitochondria] -> 10,11-dihydro-LTB4-CoA [mitochondria] + AMP [mitochondria] + PPi [mitochondria]
   Genes: SLC27A2

934. (reversible) (No4)
   0.0095785 prot_P33121 [extracellular] + pmet_HMR_1264_REV [mitochondria] -> 10,11-dihydro-LTB4-CoA [mitochondria] + AMP [mitochondria] + PPi [mitochondria]
   Genes: ACSL1

935. (reversible) (No5)
   0.0095785 prot_Q9ULC5 [extracellular] + pmet_HMR_1264_REV [mitochondria] -> 10,11-dihydro-LTB4-CoA [mitochondria] + AMP [mitochondria] + PPi [mitochondria]
   Genes: ACSL5

936. (No2)
   1.5518e-06 prot_O75828 [extracellular] + pmet_HMR_1232 [mitochondria] -> 10,11-dihydro-LTB4 [mitochondria] + NADP+ [mitochondria]
   Genes: CBR3

937. (arm)
   10,11-dihydro-LTB4-CoA + AMP + PPi -> pmet_HMR_1265  (endoplasmic reticulum)
   Genes: ACSL4 or ACSL3 or SLC27A2 or ACSL1 or ACSL5

938. (No1)
   0.00023148 prot_O60488 [extracellular] + pmet_HMR_1265 [endoplasmic reticulum] -> 10,11-dihydro-LTB4 [endoplasmic reticulum] + ATP [endoplasmic reticulum] + CoA [endoplasmic reticulum]
   Genes: ACSL4

939. (reversible) (arm)
   10,11-dihydro-LTB4 + ATP + CoA -> pmet_HMR_1265_REV  (endoplasmic reticulum)
   Genes: ACSL4 or ACSL3 or SLC27A2 or ACSL1 or ACSL5

940. (reversible) (No1)
   0.0095785 prot_O60488 [extracellular] + pmet_HMR_1265_REV [endoplasmic reticulum] -> 10,11-dihydro-LTB4-CoA [endoplasmic reticulum] + AMP [endoplasmic reticulum] + PPi [endoplasmic reticulum]
   Genes: ACSL4

941. (reversible) (No2)
   0.0095785 prot_O95573 [extracellular] + pmet_HMR_1265_REV [endoplasmic reticulum] -> 10,11-dihydro-LTB4-CoA [endoplasmic reticulum] + AMP [endoplasmic reticulum] + PPi [endoplasmic reticulum]
   Genes: ACSL3

942. (reversible) (No3)
   0.0095785 prot_O14975 [extracellular] + pmet_HMR_1265_REV [endoplasmic reticulum] -> 10,11-dihydro-LTB4-CoA [endoplasmic reticulum] + AMP [endoplasmic reticulum] + PPi [endoplasmic reticulum]
   Genes: SLC27A2

943. (reversible) (No4)
   0.0095785 prot_P33121 [extracellular] + pmet_HMR_1265_REV [endoplasmic reticulum] -> 10,11-dihydro-LTB4-CoA [endoplasmic reticulum] + AMP [endoplasmic reticulum] + PPi [endoplasmic reticulum]
   Genes: ACSL1

944. (reversible) (No5)
   0.0095785 prot_Q9ULC5 [extracellular] + pmet_HMR_1265_REV [endoplasmic reticulum] -> 10,11-dihydro-LTB4-CoA [endoplasmic reticulum] + AMP [endoplasmic reticulum] + PPi [endoplasmic reticulum]
   Genes: ACSL5

945. (No2)
   0.00023148 prot_O95573 [extracellular] + pmet_HMR_1265 [endoplasmic reticulum] -> 10,11-dihydro-LTB4 [endoplasmic reticulum] + ATP [endoplasmic reticulum] + CoA [endoplasmic reticulum]
   Genes: ACSL3

946. (No3)
   0.00023148 prot_O14975 [extracellular] + pmet_HMR_1265 [endoplasmic reticulum] -> 10,11-dihydro-LTB4 [endoplasmic reticulum] + ATP [endoplasmic reticulum] + CoA [endoplasmic reticulum]
   Genes: SLC27A2

947. (No4)
   0.00023148 prot_P33121 [extracellular] + pmet_HMR_1265 [endoplasmic reticulum] -> 10,11-dihydro-LTB4 [endoplasmic reticulum] + ATP [endoplasmic reticulum] + CoA [endoplasmic reticulum]
   Genes: ACSL1

948. (No5)
   0.00023148 prot_Q9ULC5 [extracellular] + pmet_HMR_1265 [endoplasmic reticulum] -> 10,11-dihydro-LTB4 [endoplasmic reticulum] + ATP [endoplasmic reticulum] + CoA [endoplasmic reticulum]
   Genes: ACSL5

949. (arm)
   10,11-dihydro-12-epi-LTB4 + NADP+ -> pmet_HMR_1280  (cytosol)
   Genes: DHRS4 or CBR3

950. (No1)
   1.1431e-06 prot_Q9BTZ2 [extracellular] + pmet_HMR_1280 [cytosol] -> 10,11-dihydro-12-oxo-LTB4 [cytosol] + H+ [cytosol] + NADPH [cytosol]
   Genes: DHRS4

951. (reversible) (arm)
   10,11-dihydro-12-oxo-LTB4 + H+ + NADPH -> pmet_HMR_1280_REV  (cytosol)
   Genes: DHRS4 or CBR3

952. (reversible) (No1)
   1.5518e-06 prot_Q9BTZ2 [extracellular] + pmet_HMR_1280_REV [cytosol] -> 10,11-dihydro-12-epi-LTB4 [cytosol] + NADP+ [cytosol]
   Genes: DHRS4

953. (reversible) (No2)
   1.5518e-06 prot_O75828 [extracellular] + pmet_HMR_1280_REV [cytosol] -> 10,11-dihydro-12-epi-LTB4 [cytosol] + NADP+ [cytosol]
   Genes: CBR3

954. (No2)
   1.1431e-06 prot_O75828 [extracellular] + pmet_HMR_1280 [cytosol] -> 10,11-dihydro-12-oxo-LTB4 [cytosol] + H+ [cytosol] + NADPH [cytosol]
   Genes: CBR3

955. (arm)
   10,11-dihydro-12-epi-LTB4 + NADP+ -> pmet_HMR_1281  (mitochondria)
   Genes: DHRS4 or CBR3

956. (No1)
   1.1431e-06 prot_Q9BTZ2 [extracellular] + pmet_HMR_1281 [mitochondria] -> 10,11-dihydro-12-oxo-LTB4 [mitochondria] + H+ [mitochondria] + NADPH [mitochondria]
   Genes: DHRS4

957. (reversible) (arm)
   10,11-dihydro-12-oxo-LTB4 + H+ + NADPH -> pmet_HMR_1281_REV  (mitochondria)
   Genes: DHRS4 or CBR3

958. (reversible) (No1)
   1.5518e-06 prot_Q9BTZ2 [extracellular] + pmet_HMR_1281_REV [mitochondria] -> 10,11-dihydro-12-epi-LTB4 [mitochondria] + NADP+ [mitochondria]
   Genes: DHRS4

959. (reversible) (No2)
   1.5518e-06 prot_O75828 [extracellular] + pmet_HMR_1281_REV [mitochondria] -> 10,11-dihydro-12-epi-LTB4 [mitochondria] + NADP+ [mitochondria]
   Genes: CBR3

960. (No2)
   1.1431e-06 prot_O75828 [extracellular] + pmet_HMR_1281 [mitochondria] -> 10,11-dihydro-12-oxo-LTB4 [mitochondria] + H+ [mitochondria] + NADPH [mitochondria]
   Genes: CBR3

Subsystem: Leukotriene metabolism